One subsystem of Model Exported from COBRA Toolbox (emilpaulitz/PCM), a genome-scale metabolic model of an organism or community that the file does not name: 14 reactions and 9 genes.

- Adenosine 5-triphosphate + Aspartate + 69.2518 prot_G00149 => Adenosine 5-diphosphate + Aspartyl-4-phosphate in the chloroplast. ATP:L-aspartate 4-phosphotransferase (EC 2.7.2.4), encoded by ATAre_2_1G37740.
- NADPH + H+, proton + Aspartyl-4-phosphate + 0.448082 prot_standard => NADP+ + Orthophosphate + Aspartate 4-semialdehyde in the chloroplast. L-Aspartate-4-semialdehyde:NADP+ oxidoreductase (phosphorylating) (reversible) (EC 1.2.1.11), no gene assigned.
- Pyruvate + Aspartate 4-semialdehyde + 0.020126 prot_G00453 => H2O, water + H+, proton + (2S,4S)-4-Hydroxy-2,3,4,5-tetrahydrodipicolinate in the chloroplast. Tetrahydrodipicolinate synthase (EC 4.3.3.7), encoded by ATAre_2_2G44220.
- H2O, water + Glutamate + H+, proton + 2,3,4,5-Tetrahydrodipicolinate + 0.614254 prot_G01070 => alpha-Ketoglutarate, 2-Oxoglutarate + Diaminopimelate in the chloroplast. DAP aminotransferase (EC 2.6.1.83), encoded by ATAre_2_4G40540.
- alpha-Ketoglutarate, 2-Oxoglutarate + Diaminopimelate + 0.614254 prot_G01070 => H2O, water + Glutamate + H+, proton + 2,3,4,5-Tetrahydrodipicolinate in the chloroplast. LL-2,6-diaminoheptanedioate:2-oxoglutarate aminotransferase (EC 2.6.1.83), encoded by ATAre_2_4G40540.
- H2O, water + Glutamate + H+, proton + 2,3,4,5-Tetrahydrodipicolinate + 0.614254 prot_G01070 => alpha-Ketoglutarate, 2-Oxoglutarate + Diaminopimelate in the chloroplast. LL-2,6-diaminoheptanedioate:2-oxoglutarate aminotransferase (reversible) (EC 2.6.1.83), encoded by ATAre_2_4G40540.
- Diaminopimelate + 0.0703646 prot_G00732 => meso-Diaminopimelate in the chloroplast. LL-2,6-Diaminoheptanedioate 2-epimerase (EC 5.1.1.7), encoded by ATAre_2_3G48800.
- H+, proton + meso-Diaminopimelate + 0.795421 prot_G00940 => CO2, carbon dioxide + Lysine in the chloroplast. DAP decarboxylase (EC 4.1.1.20), encoded by ATAre_2_3G23380.
- H+, proton + meso-Diaminopimelate + 0.804402 prot_G01304 => CO2, carbon dioxide + Lysine in the chloroplast. DAP decarboxylase (EC 4.1.1.20), encoded by ATAre_2_5G20050.
- meso-Diaminopimelate + 0.0703646 prot_G00732 => Diaminopimelate in the chloroplast. LL-2,6-Diaminoheptanedioate 2-epimerase (reversible) (EC 5.1.1.7), encoded by ATAre_2_3G48800.
- NADP+ + Orthophosphate + Aspartate 4-semialdehyde + 0.448082 prot_standard => NADPH + H+, proton + Aspartyl-4-phosphate in the chloroplast. L-Aspartate-4-semialdehyde:NADP+ oxidoreductase (phosphorylating) (EC 1.2.1.11), no gene assigned.
- Adenosine 5-triphosphate + Aspartate + 42.631 prot_G00867 => Adenosine 5-diphosphate + Aspartyl-4-phosphate in the chloroplast. ATP:L-aspartate 4-phosphotransferase (EC 2.7.2.4), encoded by ATAre_2_3G11100.
- Adenosine 5-triphosphate + Aspartate + 69.8065 prot_G01194 => Adenosine 5-diphosphate + Aspartyl-4-phosphate in the chloroplast. ATP:L-aspartate 4-phosphotransferase (EC 2.7.2.4), encoded by ATAre_2_4G27040.
- Adenosine 5-triphosphate + Aspartate + 43.3825 prot_G01455 => Adenosine 5-diphosphate + Aspartyl-4-phosphate in the chloroplast. ATP:L-aspartate 4-phosphotransferase (EC 2.7.2.4), encoded by ATAre_2_5G21070.

Genes: ATAre_2_4G40540, ATAre_2_3G23380, ATAre_2_5G20050, ATAre_2_2G44220, ATAre_2_1G37740, ATAre_2_3G11100, ATAre_2_4G27040, ATAre_2_5G21070, ATAre_2_3G48800

Subsystem: MetaCyc:L-lysine biosynthesis VI